Cardiolipin Biosynthesis CL(i-14:0/i-14:0/i-24:0/i-13:0) (SMP0062604, PW063556)

Organism: Homo sapiens
Category: Disease

Description:
Cardiolipin (CL) is an important component of the inner mitochondrial membrane where it constitutes about 20% of the total lipid composition. It is essential for the optimal function of numerous enzymes that are involved in mitochondrial energy metabolism. (Wikipedia) Cardiolipin biosynthesis occurs mainly in the mitochondria, but there also exists an alternative synthesis route for CDP-diacylglycerol that takes place in the endoplasmic reticulum. This second route may supplement this pathway. All membrane-localized enzymes are coloured dark green in the image. First, dihydroxyacetone phosphate (or glycerone phosphate) from glycolysis is used by the cytosolic enzyme glycerol-3-phosphate dehydrogenase [NAD(+)] to synthesize sn-glycerol 3-phosphate. Second, the mitochondrial outer membrane enzyme glycerol-3-phosphate acyltransferase esterifies an acyl-group to the sn-1 position of sn-glycerol 3-phosphate to form 1-acyl-sn-glycerol 3-phosphate (lysophosphatidic acid or LPA). Third, the enzyme 1-acyl-sn-glycerol-3-phosphate acyltransferase converts LPA into phosphatidic acid (PA or 1,2-diacyl-sn-glycerol 3-phosphate) by esterifying an acyl-group to the sn-2 position of the glycerol backbone. PA is then transferred to the inner mitochondrial membrane to continue cardiolipin synthesis. Fourth, magnesium-dependent phosphatidate cytidylyltransferase catalyzes the conversion of PA into CDP-diacylglycerol. Fifth, CDP-diacylglycerol--glycerol-3-phosphate 3-phosphatidyltransferase synthesizes phosphatidylglycerophosphate (PGP). Sixth, phosphatidylglycerophosphatase and protein-tyrosine phosphatase dephosphorylates PGP to form phosphatidylglycerol (PG). Last, cardiolipin synthase catalyzes the synthesis of cardiolipin by transferring a phosphatidyl group from a second CDP-diacylglycerol to PG. It requires a divalent metal cation cofactor. Newly synthesized cardiolipins undergo remodeling, a process carried out by the enzyme tafazzin. A mutated tafazzin gene disrupts this post-synthetic remodeling and causes Barth syndrome (BTHS), an X-linked human disease (PMID: 16973164). BTHS patients seem to lack acyl specificity and consequently, many potential cardiolipin species can exist (PMID: 16226238).

Reactions:
1. NADH + Dihydroxyacetone phosphate + Hydrogen Ion => NAD + Glycerol 3-phosphate; catalyst: Glycerol-3-phosphate dehydrogenase [NAD(+)], cytoplasmic (GPD1)
2. Isotetradecanoyl-CoA + Glycerol 3-phosphate => Coenzyme A + LPA(i-14:0/0:0); catalyst: Glycerol-3-phosphate acyltransferase 1, mitochondrial (GPAM)
3. LPA(i-14:0/0:0) + Isotetradecanoyl-CoA => Coenzyme A + PA(i-14:0/i-14:0); catalyst: 1-acyl-sn-glycerol-3-phosphate acyltransferase epsilon (AGPAT5)
4. PA(i-14:0/i-14:0) + Cytidine triphosphate => CDP-DG(i-14:0/i-14:0) + Pyrophosphate; catalyst: Phosphatidate cytidylyltransferase 2 (CDS2); EC 2.7.7.41
5. CDP-DG(i-14:0/i-14:0) + Glycerol 3-phosphate => Cytidine monophosphate + PGP(i-14:0/i-14:0); catalyst: CDP-diacylglycerol--glycerol-3-phosphate 3-phosphatidyltransferase, mitochondrial (PGS1); EC 2.7.8.5
6. PGP(i-14:0/i-14:0) + Water => PG(i-14:0/i-14:0) + Phosphate; catalyst: Phosphatidylglycerophosphatase and protein-tyrosine phosphatase 1 (PTPMT1)
7. PG(i-14:0/i-14:0) + CDP-DG(i-24:0/i-13:0) => Cytidine monophosphate + CL(i-14:0/i-14:0/i-24:0/i-13:0); catalyst: Cardiolipin synthase (CRLS1)

Linked pathways:
Glycolysis via Dihydroxyacetone phosphate

Proteins:
Phosphatidate cytidylyltransferase 2 (CDS2, O95674); Cardiolipin synthase (CRLS1, Q9UJA2); CDP-diacylglycerol--glycerol-3-phosphate 3-phosphatidyltransferase, mitochondrial (PGS1, Q32NB8); Glycerol-3-phosphate acyltransferase 1, mitochondrial (GPAM, Q9HCL2); Glycerol-3-phosphate dehydrogenase [NAD(+)], cytoplasmic (GPD1, P21695); Phosphatidylglycerophosphatase and protein-tyrosine phosphatase 1 (PTPMT1, Q8WUK0); 1-acyl-sn-glycerol-3-phosphate acyltransferase epsilon (AGPAT5, Q9NUQ2)

Metabolites:
CDP-DG(i-14:0/i-14:0); CDP-DG(i-24:0/i-13:0); CL(i-14:0/i-14:0/i-24:0/i-13:0); Coenzyme A; Cytidine monophosphate; Cytidine triphosphate; Dihydroxyacetone phosphate; Glycerol 3-phosphate; Hydrogen Ion; Isotetradecanoyl-CoA; LPA(i-14:0/0:0); NAD; NADH; PA(i-14:0/i-14:0); PG(i-14:0/i-14:0); PGP(i-14:0/i-14:0); Phosphate; Pyrophosphate; Water

References:
PMID 16678169, PMID 21173190, PMID 22409430, PMID 18238778, PMID 16460752, PMID 24549054, PMID 7772607, PMID 14702039, PMID 17974005